Nitrogen metabolism in Salmonella enterica subsp enterica serovar Enteritidis str 2010K 0669
Subsystem of AGORA2 Salmonella enterica subsp enterica serovar Enteritidis str 2010K 0669, a genome-scale metabolic model of Salmonella enterica subsp enterica serovar Enteritidis str 2010K 0669, version 2.01. It holds 3 reactions and 3 genes.

1. nitric oxide dioxygenase (NODOx), EC 1.14.12.17
   NADH + 2 Nitric oxide + 2 O2 => H+ + NAD+ + 2 Nitrate  (cytosol)
   Genes: 1182757.3.4258_87.peg or 1182757.3.4259_87.peg

2. nitric oxide dioxygenase (NODOy), EC 1.14.12.17
   NADPH + 2 Nitric oxide + 2 O2 => H+ + NADP+ + 2 Nitrate  (cytosol)
   Genes: 1182757.3.4258_87.peg or 1182757.3.4259_87.peg

3. Ureidoglycolate hydrolase (UGLYCH), EC 3.5.3.19
   H2O + 2 H+ + (-)-Ureidoglycolate => CO2 + glyoxylate + 2 Ammonium  (cytosol)
   Genes: YQY_RS0107675

Genes: 1182757.3.4258_87.peg, 1182757.3.4259_87.peg, YQY_RS0107675